A KEGG organism pathway
Organism: Actinomyces sp. 432 (Prokaryotes > Bacteria > Actinomycetota > Actinomyces)
The steps and any description are KEGG's general ones. This genome's genes are matched to them by orthology.
Only part of this genome's gene assignments is listed here.

Reactions
  Tetrahydrofolate <=> 5,10-Methylenetetrahydrofolate. 5,10-Methylenetetrahydrofolate + Glycine + H2O <=> Tetrahydrofolate + L-Serine (R00945, EC 2.1.2.1). Catalysed by glycine hydroxymethyltransferase: CWT12_03225.
  10-Formyltetrahydrofolate => Tetrahydrofolate. 10-Formyltetrahydrofolate + H2O <=> Formate + Tetrahydrofolate (R00944, EC 3.5.1.10). Catalysed by formyltetrahydrofolate deformylase: purU (CWT12_03140).
  10-Formyltetrahydrofolate <=> Tetrahydrofolate. 10-Formyltetrahydrofolate + 1-(5'-Phosphoribosyl)-5-amino-4-imidazolecarboxamide <=> Tetrahydrofolate + 1-(5'-Phosphoribosyl)-5-formamido-4-imidazolecarboxamide (R04560, EC 2.1.2.3). Catalysed by phosphoribosylaminoimidazolecarboxamide formyltransferase / IMP cyclohydrolase: purH (CWT12_04360).

Other genes on the map
  lpdA (CWT12_06155): dihydrolipoyl dehydrogenase [K00382; EC 1.8.1.4]

The pathway described above: One carbon pool by folate - Actinomyces sp. 432
KEGG pathway actz00670
Class: Metabolism > Metabolism of cofactors and vitamins
